bin_51_operams (gzampieri/coco_paper): Transport
Organism: an organism or community that the file does not name
83 reactions and 70 genes.
The model file names no subsystems; reactions are grouped by the subsystem or pathway that their identifiers have in BiGG, VMH, KEGG or MetaCyc, so a group may be only a fragment of its pathway.

reaction | equation | compartment | EC | gene rule | PMID
5 Methylthio D ribose transport inout via proton symport | 5-Methylthio-D-ribose [extracellular space] + H+ [extracellular space] <=> 5-Methylthio-D-ribose [cytosol] + H+ [cytosol] | several | - | - | -
4 aminobenzoate extracellular to cytosol | 4-Aminobenzoate [extracellular space] <=> 4-Aminobenzoate [cytosol] | several | - | - | -
N-Acetyl-D-glucosamine transport via PEP:Pyr PTS | Phosphoenolpyruvate [cytosol] + N-Acetyl-D-glucosamine [extracellular space] => N-Acetyl-D-glucosamine 6-phosphate [cytosol] + Pyruvate [cytosol] | several | - | bin_51_operams__4_75 | -
Adenosine transport in via proton symport | Adenosine [extracellular space] + H+ [extracellular space] => Adenosine [cytosol] + H+ [cytosol] | several | - | - | -
L-alanine transport via ABC system | ATP [cytosol] + H2O [cytosol] + L-Alanine [extracellular space] => ADP [cytosol] + L-Alanine [cytosol] + H+ [cytosol] + Phosphate [cytosol] | several | - | (bin_51_operams__1_192 and bin_51_operams__1_193 and bin_51_operams__1_194) or (bin_51_operams__1_191 and bin_51_operams__1_192 and bin_51_operams__1_193 and bin_51_operams__1_194 and bin_51_operams__1_195) | -
L-arabinose transport via ABC system | ATP [cytosol] + H2O [cytosol] + L-Arabinose [extracellular space] => ADP [cytosol] + L-Arabinose [cytosol] + H+ [cytosol] + Phosphate [cytosol] | several | 3.6.3.17 | bin_51_operams__6_54 or (bin_51_operams__3_130 and bin_51_operams__3_140) | -
L-arabinose transport via proton symport | L-Arabinose [extracellular space] + H+ [extracellular space] <=> L-Arabinose [cytosol] + H+ [cytosol] | several | - | - | -
Beta Alanine transport in via proton symport | Beta-Alanine [extracellular space] + H+ [extracellular space] => Beta-Alanine [cytosol] + H+ [cytosol] | several | - | - | -
Calcium efflux  via ABC system | ATP [cytosol] + Calcium [cytosol] + H2O [cytosol] => ADP [cytosol] + H+ [cytosol] + Phosphate [cytosol] + Calcium [extracellular space] | several | 3.6.3, 3.6.3.8 | bin_51_operams__2_82 | -
Cadmium transport out via ABC system | ATP [cytosol] + Cadmium [cytosol] + H2O [cytosol] => ADP [cytosol] + H+ [cytosol] + Phosphate [cytosol] + Cadmium [extracellular space] | several | 3.6.3.46 | bin_51_operams__1_150 | -
Choline transport via ABC system | ATP [cytosol] + H2O [cytosol] + Choline [extracellular space] => ADP [cytosol] + Choline [cytosol] + H+ [cytosol] + Phosphate [cytosol] | several | - | bin_51_operams__15_5 or bin_51_operams__1_29 | -
Choline sulfate transport in via ABC system | ATP [cytosol] + H2O [cytosol] + Choline sulfate [extracellular space] => ADP [cytosol] + H+ [cytosol] + Phosphate [cytosol] + Choline sulfate [cytosol] | several | - | bin_51_operams__15_5 | -
Cobalt transport via ABC system | ATP [cytosol] + H2O [cytosol] + Co2+ [extracellular space] => ADP [cytosol] + Co2+ [cytosol] + H+ [cytosol] + Phosphate [cytosol] | several | - | bin_51_operams__1_45 or (bin_51_operams__1_44 and bin_51_operams__1_45 and bin_51_operams__1_46) | -
COAt | CoA [extracellular space] <=> CoA [cytosol] | several | - | - | -
Copper export via ATPase | ATP [cytosol] + Cu2+ [cytosol] + H2O [cytosol] => ADP [cytosol] + H+ [cytosol] + Phosphate [cytosol] + Cu2+ [extracellular space] | several | 3.6.3.4 | bin_51_operams__2_186 | -
Cytidine transport in via proton symport | Cytidine [extracellular space] + H+ [extracellular space] => Cytidine [cytosol] + H+ [cytosol] | several | - | - | -
Dodecanoate transport via proton symport | Dodecanoate (n-C12:0) [periplasm] + H+ [periplasm] => Dodecanoate (n-C12:0) [cytosol] + H+ [cytosol] | several | - | - | -
Dipeptide transport via ABC system  cgly | ATP [cytosol] + H2O [cytosol] + Cys-Gly [extracellular space] => ADP [cytosol] + Cys-Gly [cytosol] + H+ [cytosol] + Phosphate [cytosol] | several | - | bin_51_operams__1_59 | -
Iron (II) transport via ABC system | ATP [cytosol] + H2O [cytosol] + Fe2+ [extracellular space] => ADP [cytosol] + Fe2+ [cytosol] + H+ [cytosol] + Phosphate [cytosol] | several | - | bin_51_operams__10_12 or bin_51_operams__20_5 or bin_51_operams__4_82 or (bin_51_operams__10_12 and bin_51_operams__2_20) | -
Iron (III) transport via ABC system | ATP [cytosol] + H2O [cytosol] + Fe3+ [extracellular space] => ADP [cytosol] + Fe3+ [cytosol] + H+ [cytosol] + Phosphate [cytosol] | several | 3.6.3.30 | bin_51_operams__11_15 or bin_51_operams__11_16 or (bin_51_operams__11_15 and bin_51_operams__11_16) | -
Formate transport in via proton symport | Formate [extracellular space] + H+ [extracellular space] => Formate [cytosol] + H+ [cytosol] | several | - | bin_51_operams__14_17 | -
D-fructose transport via PEP:Pyr PTS | Phosphoenolpyruvate [cytosol] + D-Fructose [extracellular space] => D-Fructose 1-phosphate [cytosol] + Pyruvate [cytosol] | several | - | bin_51_operams__4_75 | -
D-galactose transport via ABC system | ATP [cytosol] + H2O [cytosol] + D-Galactose [extracellular space] => ADP [cytosol] + D-Galactose [cytosol] + H+ [cytosol] + Phosphate [cytosol] | several | 3.6.3.17 | bin_51_operams__3_24 | -
Galactitol transport via PEP:Pyr PTS | Phosphoenolpyruvate [cytosol] + Galactitol [extracellular space] => Galactitol 1-phosphate [cytosol] + Pyruvate [cytosol] | several | - | bin_51_operams__4_75 | -
D-galacturonate transport via proton symport, reversible | D-Galacturonate [extracellular space] + H+ [extracellular space] <=> D-Galacturonate [cytosol] + H+ [cytosol] | several | - | - | -
D-glucosamine transport via PEP:Pyr PTS | Phosphoenolpyruvate [cytosol] + D-Glucosamine [extracellular space] => D-Glucosamine 6-phosphate [cytosol] + Pyruvate [cytosol] | several | - | bin_51_operams__4_75 | -
D-glucose transport via ABC system | ATP [cytosol] + H2O [cytosol] + D-Glucose [extracellular space] => ADP [cytosol] + D-Glucose [cytosol] + H+ [cytosol] + Phosphate [cytosol] | several | 3.6.3.17 | bin_51_operams__3_24 or (bin_51_operams__17_4 and bin_51_operams__17_5) | -
D-gluconate transport via proton symport, reversible | D-Gluconate [extracellular space] + H+ [extracellular space] <=> D-Gluconate [cytosol] + H+ [cytosol] | several | - | - | -
D-glucose transport via PEP:Pyr PTS | Phosphoenolpyruvate [cytosol] + D-Glucose [extracellular space] => D-Glucose 6-phosphate [cytosol] + Pyruvate [cytosol] | several | - | bin_51_operams__4_75 | -
D-glucuronate transport via proton symport, reversible | D-Glucuronate [extracellular space] + H+ [extracellular space] <=> D-Glucuronate [cytosol] + H+ [cytosol] | several | - | - | -
L-glutamine transport via ABC system | ATP [cytosol] + H2O [cytosol] + L-Glutamine [extracellular space] => ADP [cytosol] + L-Glutamine [cytosol] + H+ [cytosol] + Phosphate [cytosol] | several | 3.6.3.21 | bin_51_operams__13_8 or (bin_51_operams__10_21 and bin_51_operams__10_22) or (bin_51_operams__10_22 and bin_51_operams__13_6) | -
L-glutamate transport via ABC system | ATP [cytosol] + H2O [cytosol] + L-Glutamate [extracellular space] => ADP [cytosol] + L-Glutamate [cytosol] + H+ [cytosol] + Phosphate [cytosol] | several | 3.6.3.21 | bin_51_operams__10_22 and bin_51_operams__6_87 | -
L glutamate transport via proton symport  reversible | L-Glutamate [extracellular space] + H+ [extracellular space] <=> L-Glutamate [cytosol] + H+ [cytosol] | several | - | bin_51_operams__20_15 | -
Na+/glutamate symport | L-Glutamate [extracellular space] + Sodium [extracellular space] => L-Glutamate [cytosol] + Sodium [cytosol] | several | - | bin_51_operams__20_15 | -
Glycine betaine transport via ABC system | ATP [cytosol] + H2O [cytosol] + Glycine betaine [extracellular space] => ADP [cytosol] + Glycine betaine [cytosol] + H+ [cytosol] + Phosphate [cytosol] | several | - | bin_51_operams__15_5 or bin_51_operams__1_29 | -
Glycine betaine transport via proton symport, reversible | Glycine betaine [extracellular space] + H+ [extracellular space] <=> Glycine betaine [cytosol] + H+ [cytosol] | several | - | - | -
Sn-Glycerol 3-phosphate transport via ABC system | ATP [cytosol] + H2O [cytosol] + Glycerol 3-phosphate [extracellular space] => ADP [cytosol] + Glycerol 3-phosphate [cytosol] + H+ [cytosol] + Phosphate [cytosol] | several | 3.6.3.20 | bin_51_operams__3_140 or (bin_51_operams__17_5 and bin_51_operams__6_42) or (bin_51_operams__17_3 and bin_51_operams__3_141 and bin_51_operams__7_23) | -
Bicarbonate transport via ABC | ATP [cytosol] + H2O [cytosol] + Bicarbonate [extracellular space] => ADP [cytosol] + H+ [cytosol] + Bicarbonate [cytosol] + Phosphate [cytosol] | several | - | bin_51_operams__10_57 | -
Hexadecanoate transport via proton symport | H+ [periplasm] + Hexadecanoate (n-C16:0) [periplasm] => H+ [cytosol] + Hexadecanoate (n-C16:0) [cytosol] | several | - | bin_51_operams__4_107 | -
L-histidine transport via ABC system | ATP [cytosol] + H2O [cytosol] + L-Histidine [extracellular space] => ADP [cytosol] + H+ [cytosol] + L-Histidine [cytosol] + Phosphate [cytosol] | several | 3.6.3.21 | bin_51_operams__5_39 | -
Indoleacetaldehyde transport  extracellular | Indole 3 acetaldehyde [cytosol] <=> Indole 3 acetaldehyde [extracellular space] | several | - | - | -
L-isoleucine transport via ABC system | ATP [cytosol] + H2O [cytosol] + L-Isoleucine [extracellular space] => ADP [cytosol] + H+ [cytosol] + L-Isoleucine [cytosol] + Phosphate [cytosol] | several | - | (bin_51_operams__1_192 and bin_51_operams__1_193 and bin_51_operams__1_194) or (bin_51_operams__1_191 and bin_51_operams__1_192 and bin_51_operams__1_193 and bin_51_operams__1_194 and bin_51_operams__1_195) | -
L isoleucine reversible transport via proton symport | H+ [extracellular space] + L-Isoleucine [extracellular space] <=> H+ [cytosol] + L-Isoleucine [cytosol] | several | - | bin_51_operams__2_15 and bin_51_operams__2_16 | -
Inosine transport in via proton symport | H+ [extracellular space] + Inosine [extracellular space] => H+ [cytosol] + Inosine [cytosol] | several | - | - | -
Inositol transport in via ABC transport | ATP [cytosol] + H2O [cytosol] + Myo-Inositol [extracellular space] => ADP [cytosol] + H+ [cytosol] + Myo-Inositol [cytosol] + Phosphate [cytosol] | several | - | bin_51_operams__20_6 | -
Inositol transport in via proton symport | H+ [extracellular space] + Myo-Inositol [extracellular space] <=> H+ [cytosol] + Myo-Inositol [cytosol] | several | - | - | -
Lactose transport via ABC system (import) | ATP [cytosol] + H2O [cytosol] + Lactose [extracellular space] => ADP [cytosol] + H+ [cytosol] + Lactose [cytosol] + Phosphate [cytosol] | several | - | (bin_51_operams__15_10 and bin_51_operams__3_41) or (bin_51_operams__17_4 and bin_51_operams__3_22) | -
L-leucine transport via ABC system | ATP [cytosol] + H2O [cytosol] + L-Leucine [extracellular space] => ADP [cytosol] + H+ [cytosol] + L-Leucine [cytosol] + Phosphate [cytosol] | several | - | (bin_51_operams__1_192 and bin_51_operams__1_193 and bin_51_operams__1_194) or (bin_51_operams__1_191 and bin_51_operams__1_192 and bin_51_operams__1_193 and bin_51_operams__1_194 and bin_51_operams__1_195) | -
L leucine reversible transport via proton symport | H+ [extracellular space] + L-Leucine [extracellular space] <=> H+ [cytosol] + L-Leucine [cytosol] | several | - | bin_51_operams__2_15 and bin_51_operams__2_16 | -
L-leucine transport in via sodium symport | L-Leucine [periplasm] + Sodium [periplasm] <=> L-Leucine [cytosol] + Sodium [cytosol] | several | - | - | -
MALTHPabc | ATP [cytosol] + H2O [cytosol] + Maltoheptaose [extracellular space] => ADP [cytosol] + H+ [cytosol] + Maltoheptaose [cytosol] + Phosphate [cytosol] | several | - | bin_51_operams__17_4 and bin_51_operams__17_5 | -
MAN6P transport inout via proton symport | H+ [extracellular space] + D-Mannose 6-phosphate [extracellular space] <=> H+ [cytosol] + D-Mannose 6-phosphate [cytosol] | several | - | - | -
D-mannose transport via PEP:Pyr PTS | Phosphoenolpyruvate [cytosol] + D-Mannose [extracellular space] => D-Mannose 6-phosphate [cytosol] + Pyruvate [cytosol] | several | - | bin_51_operams__4_75 | -
Mannotetraose transport via ABC transporter | ATP [cytosol] + H2O [cytosol] + Mannotetraose [extracellular space] => ADP [cytosol] + H+ [cytosol] + Phosphate [cytosol] + Mannotetraose [cytosol] | several | - | - | -
Melibiose transport via ABC system (import) | ATP [cytosol] + H2O [cytosol] + Melibiose [extracellular space] => ADP [cytosol] + H+ [cytosol] + Melibiose [cytosol] + Phosphate [cytosol] | several | - | bin_51_operams__3_24 | -
L-methionine transport via ABC system | ATP [cytosol] + H2O [cytosol] + L-Methionine [extracellular space] => ADP [cytosol] + H+ [cytosol] + L-Methionine [cytosol] + Phosphate [cytosol] | several | - | bin_51_operams__1_335 or bin_51_operams__6_88 | -
Magnesium transport via ABC system | ATP [cytosol] + H2O [cytosol] + Magnesium [extracellular space] => ADP [cytosol] + H+ [cytosol] + Magnesium [cytosol] + Phosphate [cytosol] | several | 3.6.3.2 | bin_51_operams__8_46 | -
Manganese transport via ABC system | ATP [cytosol] + H2O [cytosol] + Mn2+ [extracellular space] => ADP [cytosol] + H+ [cytosol] + Mn2+ [cytosol] + Phosphate [cytosol] | several | 3.6.3.35 | bin_51_operams__16_11 | -
Methanesulfonate transport via ABC system | ATP [cytosol] + H2O [cytosol] + Methanesulfonate [extracellular space] => ADP [cytosol] + H+ [cytosol] + Methanesulfonate [cytosol] + Phosphate [cytosol] | several | - | bin_51_operams__10_57 and bin_51_operams__25_20 | -
NADH: quinone oxidoreductas, NQR-type | 4 H+ [cytosol] + Sodium [cytosol] + NADH [cytosol] + Ubiquinone-8 [cytosol] => NAD+ [cytosol] + Ubiquinol-8 [cytosol] + 3 H+ [periplasm] + Sodium [periplasm] | several | - | bin_51_operams__1_123 | -
Ammonia ireversible transport (periplasm) | H+ [periplasm] + Ammonium [periplasm] => H+ [cytosol] + Ammonium [cytosol] | several | - | bin_51_operams__9_22 | -
Nickel transport via ABC system | ATP [cytosol] + H2O [cytosol] + Nickel [extracellular space] => ADP [cytosol] + H+ [cytosol] + Nickel [cytosol] + Phosphate [cytosol] | several | 3.6.3.24 | bin_51_operams__1_335 | -
Octadecanoate transport via proton symport | H+ [periplasm] + Octadecanoate (n-C18:0) [periplasm] => H+ [cytosol] + Octadecanoate (n-C18:0) [cytosol] | several | - | - | -
Octadecenoate transport via proton symport | H+ [periplasm] + Octadecenoate (n-C18:1) [periplasm] => H+ [cytosol] + Octadecenoate (n-C18:1) [cytosol] | several | - | - | -
Phosphate transport via ABC system | ATP [cytosol] + H2O [cytosol] + Phosphate [extracellular space] => ADP [cytosol] + H+ [cytosol] + 2 Phosphate [cytosol] | several | 3.6.3.27 | bin_51_operams__1_87 | -
L-proline transport via ABC system | ATP [cytosol] + H2O [cytosol] + L-Proline [extracellular space] => ADP [cytosol] + H+ [cytosol] + Phosphate [cytosol] + L-Proline [cytosol] | several | - | bin_51_operams__1_29 | -
Putrescine transport via ABC system | ATP [cytosol] + H2O [cytosol] + Putrescine [extracellular space] => ADP [cytosol] + H+ [cytosol] + Phosphate [cytosol] + Putrescine [cytosol] | several | 3.6.3.31 | bin_51_operams__16_36 or bin_51_operams__20_6 or bin_51_operams__3_102 or (bin_51_operams__20_6 and bin_51_operams__20_7) | -
Riboflavin transport in via proton symport | H+ [extracellular space] + Riboflavin [extracellular space] => H+ [cytosol] + Riboflavin [cytosol] | several | - | bin_51_operams__2_22 | -
Ferredoxin:NAD oxidoreductase ( 2 protons traslocation) | 3 H+ [cytosol] + NAD+ [cytosol] + Ferredoxin (reduced form 4:2) [cytosol] => NADH [cytosol] + 2 H+ [extracellular space] + Ferredoxin (oxidized form 4:2) [cytosol] | several | - | bin_51_operams__4_39 and bin_51_operams__4_40 and bin_51_operams__4_42 and bin_51_operams__4_43 and bin_51_operams__4_44 | -
Spermidine transport via ABC system | ATP [cytosol] + H2O [cytosol] + Spermidine [extracellular space] => ADP [cytosol] + H+ [cytosol] + Phosphate [cytosol] + Spermidine [cytosol] | several | 3.6.3.31 | bin_51_operams__16_36 or bin_51_operams__20_6 or bin_51_operams__3_102 or (bin_51_operams__20_6 and bin_51_operams__20_7) | -
Sulfur diffusion | Sulfur [extracellular space] <=> Sulfur [cytosol] | several | - | none (spontaneous) | -
Sucrose transport via PEP:Pyr PTS | Phosphoenolpyruvate [cytosol] + Sucrose [extracellular space] => Pyruvate [cytosol] + Sucrose 6-phosphate [cytosol] | several | - | bin_51_operams__4_75 | -
Sulfate transport via ABC system | ATP [cytosol] + H2O [cytosol] + Sulfate [extracellular space] => ADP [cytosol] + H+ [cytosol] + Phosphate [cytosol] + Sulfate [cytosol] | several | 3.6.3.25 | - | -
Trehalose  transport via ABC system | ATP [cytosol] + H2O [cytosol] + Trehalose [extracellular space] => ADP [cytosol] + H+ [cytosol] + Phosphate [cytosol] + Trehalose [cytosol] | several | - | bin_51_operams__3_140 or (bin_51_operams__17_4 and bin_51_operams__17_5) | -
Trehalose transport via PEP:Pyr PTS | Phosphoenolpyruvate [cytosol] + Trehalose [extracellular space] => Pyruvate [cytosol] + Alpha,alpha'-Trehalose 6-phosphate [cytosol] | several | 2.7.1.69 | bin_51_operams__4_75 | -
Uracil transport in via proton symport | H+ [extracellular space] + Uracil [extracellular space] => H+ [cytosol] + Uracil [cytosol] | several | - | bin_51_operams__3_84 | -
L-valine transport via ABC system | ATP [cytosol] + H2O [cytosol] + L-Valine [extracellular space] => ADP [cytosol] + H+ [cytosol] + Phosphate [cytosol] + L-Valine [cytosol] | several | - | (bin_51_operams__1_192 and bin_51_operams__1_193 and bin_51_operams__1_194) or (bin_51_operams__1_191 and bin_51_operams__1_192 and bin_51_operams__1_193 and bin_51_operams__1_194 and bin_51_operams__1_195) | -
L valine reversible transport via proton symport | H+ [extracellular space] + L-Valine [extracellular space] <=> H+ [cytosol] + L-Valine [cytosol] | several | - | bin_51_operams__2_15 and bin_51_operams__2_16 | -
Zinc transport via ABC system | ATP [cytosol] + H2O [cytosol] + Zinc [extracellular space] => ADP [cytosol] + H+ [cytosol] + Phosphate [cytosol] + Zinc [cytosol] | several | 3.6.3.5 | bin_51_operams__16_11 or (bin_51_operams__16_10 and bin_51_operams__16_11) | -
Acetoin transport via ABC system | ATP [cytosol] + H2O [cytosol] + R Acetoin [extracellular space] => ADP [cytosol] + H+ [cytosol] + Phosphate [cytosol] + R Acetoin [cytosol] | several | - | bin_51_operams__11_58 and bin_51_operams__1_100 and bin_51_operams__1_89 | -
Acetoin efflux  via ABC system | ATP [cytosol] + H2O [cytosol] + R Acetoin [cytosol] => ADP [cytosol] + H+ [cytosol] + Phosphate [cytosol] + R Acetoin [extracellular space] | several | - | bin_51_operams__11_58 and bin_51_operams__1_100 and bin_51_operams__1_89 | -
D-ribose transport via ABC system | ATP [cytosol] + H2O [cytosol] + D-Ribose [extracellular space] => ADP [cytosol] + H+ [cytosol] + Phosphate [cytosol] + D-Ribose [cytosol] | several | 3.6.3.17 | bin_51_operams__3_147 or (bin_51_operams__17_4 and bin_51_operams__17_5) | -
D ribose transport out via ABC system | ATP [cytosol] + H2O [cytosol] + D-Ribose [cytosol] => ADP [cytosol] + H+ [cytosol] + Phosphate [cytosol] + D-Ribose [extracellular space] | several | - | bin_51_operams__3_147 | -

Genes: bin_51_operams__4_75, bin_51_operams__11_58, bin_51_operams__1_100, bin_51_operams__1_89, bin_51_operams__1_192, bin_51_operams__1_193, bin_51_operams__1_194, bin_51_operams__1_191, bin_51_operams__1_195, bin_51_operams__6_54, bin_51_operams__3_130, bin_51_operams__3_140, bin_51_operams__2_82, bin_51_operams__1_150, bin_51_operams__15_5, bin_51_operams__1_29, bin_51_operams__1_45, bin_51_operams__1_44, bin_51_operams__1_46, bin_51_operams__2_186, bin_51_operams__1_59, bin_51_operams__10_12, bin_51_operams__20_5, bin_51_operams__4_82, bin_51_operams__2_20, bin_51_operams__11_15, bin_51_operams__11_16, bin_51_operams__14_17, bin_51_operams__3_24, bin_51_operams__17_4, bin_51_operams__17_5, bin_51_operams__13_8, bin_51_operams__10_21, bin_51_operams__10_22, bin_51_operams__13_6, bin_51_operams__6_87, bin_51_operams__20_15, bin_51_operams__6_42, bin_51_operams__17_3, bin_51_operams__3_141, bin_51_operams__7_23, bin_51_operams__10_57, bin_51_operams__4_107, bin_51_operams__5_39, bin_51_operams__2_15, bin_51_operams__2_16, bin_51_operams__20_6, bin_51_operams__15_10, bin_51_operams__3_41, bin_51_operams__3_22, bin_51_operams__1_335, bin_51_operams__6_88, bin_51_operams__8_46, bin_51_operams__16_11, bin_51_operams__25_20, bin_51_operams__1_123, bin_51_operams__9_22, bin_51_operams__1_87, bin_51_operams__16_36, bin_51_operams__3_102, bin_51_operams__20_7, bin_51_operams__3_147, bin_51_operams__2_22, bin_51_operams__4_39, bin_51_operams__4_40, bin_51_operams__4_42, bin_51_operams__4_43, bin_51_operams__4_44, bin_51_operams__3_84, bin_51_operams__16_10